model_Formicicum_BIT2 (pg42876/Formicicum_project): Cysteine and methionine metabolism
Organism: an organism or community that the file does not name
4 reactions and 3 genes.
The model file names no subsystems; reactions are grouped by the subsystem or pathway that their identifiers have in BiGG, VMH, KEGG or MetaCyc, so a group may be only a fragment of its pathway.

- H+ + Thiosulfate + O-Phospho-L-serine -> S-Sulfo-L-cysteine + Phosphate in the cytosol. h_c + pser__L_c + tsul_c → pi_c + scys__L_c, encoded by EKF85056.
- Hydrogen sulfide + O-Phospho-L-serine -> L-Cysteine + Phosphate in the cytosol. h2s_c + pser__L_c → cys__L_c + pi_c, encoded by EKF85056.
- L-Cysteine + H+ + Unsulfurated <-> L-Alanine + Sulfurated in the cytosol. cys__L_c + h_c + unsc_c ⇌ ala__L_c + ssc_c, encoded by EKF86825 or EKF85069.
- CysO-SH + O-Phospho-L-serine -> CysO-Cysteine + Phosphate in the cytosol. pser__L_c + cysOsh_c → pi_c + cysOcys__L_c, encoded by EKF85056.

Genes: EKF85056, EKF86825, EKF85069